ubiquinol-7 biosynthesis (prokaryotic) in an organism or community that the file does not name
Subsystem of C_beijerinckii_13821 (DriesClose/Validation-PaRMMoSaHN), a genome-scale metabolic model of an organism or community that the file does not name. It holds 4 reactions and 1 gene.

1. rxn03391 (rxn03391_c0), EC 2.1.1.201
   S-Adenosyl-L-methionine + 2-Hexaprenyl-6-methoxy-1,4-benzoquinone → H+ + S-Adenosyl-homocysteine + 2-Hexaprenyl-3-methyl-6-methoxy-1,4-benzoquinone  (cytosol)
   Genes: EGBHEG_02625
   KEGG R04983; MetaNetX MNXR109269

2. rxn03397_c0, EC 2.1.1.201
   S-Adenosyl-L-methionine + 2-Octaprenyl-6-methoxy-1,4-benzoquinone → H+ + S-Adenosyl-homocysteine + 2-Octaprenyl-3-methyl-6-methoxy-1,4-benzoquinone  (cytosol)
   Genes: EGBHEG_02625
   KEGG R04990; MetaNetX MNXR105158

3. 2-Octaprenyl-6-methoxy-benzoquinol methylase (rxn09039_c0), EC 2.1.1.201
   S-Adenosyl-L-methionine + 2-Octaprenyl-6-methoxy-1,4-benzoquinol → H+ + S-Adenosyl-homocysteine + 2-Octaprenyl3-methyl-6-methoxy- 1,4-benzoquinol  (cytosol)
   Genes: EGBHEG_02625

4. R08774 (rxn15783_c0), EC 2.1.1.201
   S-Adenosyl-L-methionine + 2-Polyprenyl-6-methoxy-1,4-benzoquinone → H+ + S-Adenosyl-homocysteine + 2-Polyprenyl-3-methyl-6-methoxy-1,4-benzoquinone  (cytosol)
   Genes: EGBHEG_02625